One subsystem of Lactobacillus agilis strain La3 (Tjmoutinho/Lactobacillus), a genome-scale metabolic model of Ligilactobacillus agilis: 8 reactions and 7 genes.
The model file names no subsystems; reactions are grouped by the subsystem or pathway that their identifiers have in BiGG, VMH, KEGG or MetaCyc, so a group may be only a fragment of its pathway.

reaction | equation | compartment | EC | gene rule | PMID
ATP:L-rhamnulose 1-phosphotransferase | ATP + L-Rhamnulose <-> ADP + H+ + L-Rhamnulose 1-phosphate | cytosol | 2.7.1.5 | 1601_._9_._peg_._756 | -
L-Rhamnulose-1-phosphate lactaldehyde-lyase | L-Rhamnulose 1-phosphate <-> Glycerone-phosphate + L-Lactaldehyde | cytosol | 4.1.2.19 | 1601_._9_._peg_._1610 | -
D-Fructose 1-phosphate D-glyceraldehyde-3-phosphate-lyase | D-fructose-1-phosphate <-> Glycerone-phosphate + D-Glyceraldehyde | cytosol | 4.1.2.13 | 1601_._9_._peg_._266 | -
ATP:D-glyceraldehyde 3-phosphotransferase | ATP + D-Glyceraldehyde <-> ADP + H+ + Glyceraldehyde3-phosphate | cytosol | 2.7.1.28 | 1601_._9_._peg_._1852 | -
ATP:6-deoxy-L-galactose 1-phosphotransferase | ATP + L-Fucose <-> ADP + H+ + L-Fucose 1-phosphate | cytosol | 2.7.1.52 | 1601_._9_._peg_._1989 | -
ATP:D-fructose 1-phosphotransferase | ATP + D-Fructose <-> ADP + H+ + D-fructose-1-phosphate | cytosol | 2.7.1.3 | 1601_._9_._peg_._1768 | -
ATP:D-fructose-1-phosphate 6-phosphotransferase | ATP + D-fructose-1-phosphate <-> ADP + H+ + D-fructose-1,6-bisphosphate | cytosol | 2.7.1.56 | 1601_._9_._peg_._1989 | -
D-Mannose 6-phosphate 1,6-phosphomutase | D-mannose-6-phosphate <-> D-Mannose1-phosphate | cytosol | 5.4.2.8 | 1601_._9_._peg_._174 | -

Subsystem: Fructose and mannose metabolism